# Cardiolipin Biosynthesis CL(i-14:0/a-13:0/a-15:0/i-17:0)[rac] (PW421441)

Organism: Mus musculus
Category: Metabolic
Propagated by homology from PW364225

## Summary
Cardiolipin (CL) is an important component of the inner mitochondrial membrane where it constitutes about 20% of the total lipid composition. It is essential for the optimal function of numerous enzymes that are involved in mitochondrial energy metabolism (Wikipedia). Cardiolipin biosynthesis occurs mainly in the mitochondria, but there also exists an alternative synthesis route for CDP-diacylglycerol that takes place in the endoplasmic reticulum. This second route may supplement this pathway. All membrane-localized enzymes are coloured dark green in the image. First, dihydroxyacetone phosphate (or glycerone phosphate) from glycolysis is used by the cytosolic enzyme glycerol-3-phosphate dehydrogenase [NAD(+)] to synthesize sn-glycerol 3-phosphate. Second, the mitochondrial outer membrane enzyme glycerol-3-phosphate acyltransferase esterifies an acyl-group to the sn-1 position of sn-glycerol 3-phosphate to form 1-acyl-sn-glycerol 3-phosphate (lysophosphatidic acid or LPA). Third, the enzyme 1-acyl-sn-glycerol-3-phosphate acyltransferase converts LPA into phosphatidic acid (PA or 1,2-diacyl-sn-glycerol 3-phosphate) by esterifying an acyl-group to the sn-2 position of the glycerol backbone. PA is then transferred to the inner mitochondrial membrane to continue cardiolipin synthesis. Fourth, magnesium-dependent phosphatidate cytidylyltransferase catalyzes the conversion of PA into CDP-diacylglycerol. Fifth, CDP-diacylglycerol--glycerol-3-phosphate 3-phosphatidyltransferase synthesizes phosphatidylglycerophosphate (PGP). Sixth, phosphatidylglycerophosphatase and protein-tyrosine phosphatase dephosphorylates PGP to form phosphatidylglycerol (PG). Last, cardiolipin synthase catalyzes the synthesis of cardiolipin by transferring a phosphatidyl group from a second CDP-diacylglycerol to PG. It requires a divalent metal cation cofactor.

## Reactions among these elements
1. Dihydroxyacetone phosphate + NADH => Glycerol 3-phosphate + NAD; catalysed by Glycerol-3-phosphate dehydrogenase [NAD(+)], cytoplasmic (Gpd1)
2. Isotetradecanoyl-CoA + Glycerol 3-phosphate => Coenzyme A + LysoPA(i-14:0/0:0); catalysed by Glycerol-3-phosphate acyltransferase
3. LysoPA(i-14:0/0:0) + Anteisotridecanoyl-CoA => PA(i-14:0/a-13:0) + Coenzyme A; catalysed by 1-Acyl-sn-glycerol-3-phosphate acyltransferase epsilon
4. Cytidine triphosphate + PA(i-14:0/a-13:0) => Pyrophosphate + CDP-DG(i-14:0/a-13:0); catalysed by Phosphatidate cytidylyltransferase 2
5. CDP-DG(i-14:0/a-13:0) + Glycerol 3-phosphate => PGP(i-14:0/a-13:0) + Cytidine monophosphate; catalysed by CDP-diacylglycerol--glycerol-3-phosphate 3-phosphatidyltransferase, mitochondrial

## Proteins
Glycerol-3-phosphate dehydrogenase [NAD(+)], cytoplasmic (Gpd1, P13707); Glycerol-3-phosphate dehydrogenase [NAD(+)], cytoplasmic (Gpd1, Q5DTS5); 1-Acyl-sn-glycerol-3-phosphate acyltransferase epsilon (Agpat5, Q9D1E8); 1-acyl-sn-glycerol-3-phosphate acyltransferase epsilon (Agpat5, Q8CGN6); Phosphatidate cytidylyltransferase 2 (Cds2, Q99L43); Phosphatidate cytidylyltransferase 2 (Cds2, Q6NSU1); CDP-diacylglycerol--glycerol-3-phosphate 3-phosphatidyltransferase, mitochondrial (Pgs1, Q8BHF7); CDP-diacylglycerol--glycerol-3-phosphate 3-phosphatidyltransferase, mitochondrial (Pgs1, Q8R4R7); Phosphatidylglycerophosphatase and protein-tyrosine phosphatase 1 (Ptpmt1, Q66GT5); Phosphatidylglycerophosphatase and protein-tyrosine phosphatase 1 (Ptpmt1, Q9D622); Glycerol-3-phosphate acyltransferase; Cardiolipin synthase

## Genes in the diagram
Gpam, Crls1

## Metabolites
Anteisotridecanoyl-CoA; CDP-DG(a-15:0/i-17:0); CDP-DG(i-14:0/a-13:0); Coenzyme A; Cytidine monophosphate; Cytidine triphosphate; Dihydroxyacetone phosphate; Glycerol 3-phosphate; Hydrogen Ion; Isotetradecanoyl-CoA; LysoPA(i-14:0/0:0); NAD; NADH; PA(i-14:0/a-13:0); PG(16:0/16:0); PGP(i-14:0/a-13:0); Phosphate; Pyrophosphate; Water